One subsystem of NP_bin_1_pep (JianfengLiu1/Biohydrogen_GEMs_iMeta), a genome-scale metabolic model of an organism or community that the file does not name: 11 reactions and 12 genes.
The model file names no subsystems; reactions are grouped by the subsystem or pathway that their identifiers have in BiGG, VMH, KEGG or MetaCyc, so a group may be only a fragment of its pathway.

reaction | equation | compartment | EC | gene rule | PMID
Alkaline phosphatase  Dihydroneopterin | 2-Amino-4-hydroxy-6-(erythro-1,2,3-trihydroxypropyl)dihydropteridine triphosphate + 3 H2O → Dihydroneopterin + 2 H+ + 3 Phosphate | cytosol | 3.1.3.1 | NP_bin_1_GM001195 | -
Folate reductase | Folate + Nicotinamide adenine dinucleotide phosphate - reduced + H+ → 7,8-Dihydrofolate + Nicotinamide adenine dinucleotide phosphate | cytosol | 1.5.1.3 | NP_bin_1_GM000468 | -
Formimidoyltransferase cyclodeaminase reversible | 5-Formiminotetrahydrofolate + 2 H+ → 5,10-Methenyltetrahydrofolate + Ammonium | cytosol | 4.3.1.4 | NP_bin_1_GM001481 | -
Methenyltetrahydrofolate cyclohydrolase | H2O + 5,10-Methenyltetrahydrofolate ⇌ 10-Formyltetrahydrofolate + H+ | cytosol | 1.5.1.15, 3.5.4.9 | NP_bin_1_GM000212 | -
Methylenetetrahydrofolate dehydrogenase (NADP) | 5,10-Methylenetetrahydrofolate + Nicotinamide adenine dinucleotide phosphate ⇌ 5,10-Methenyltetrahydrofolate + Nicotinamide adenine dinucleotide phosphate - reduced | cytosol | 1.5.1.5 | NP_bin_1_GM000212 | -
Tetrahydrofolate aminomethyltransferase | H2O + 5,10-Methenyltetrahydrofolate → 5-Formyltetrahydrofolate + H+ | cytosol | 2.1.2.10 | NP_bin_1_GM001475 | -
Aminomethyltransferase | 5-Formyltetrahydrofolate + H+ → H2O + 5,10-Methenyltetrahydrofolate | cytosol | 2.1.2.10 | - | -
Glycolaldehyde dehydrogenase | Glycolaldehyde + H2O + Nicotinamide adenine dinucleotide → Glycolate + 2 H+ + Nicotinamide adenine dinucleotide - reduced | cytosol | 1.2.1.21 | NP_bin_1_GM001129 | -
Glycine Cleavage System | Glycine + Nicotinamide adenine dinucleotide + 5,6,7,8-Tetrahydrofolate → CO2 + 5,10-Methylenetetrahydrofolate + Nicotinamide adenine dinucleotide - reduced + Ammonium | cytosol | 1.4.4.2, 1.8.1.4, 2.1.2.10 | NP_bin_1_GM001560 or (NP_bin_1_GM000887 and NP_bin_1_GM000889 and NP_bin_1_GM000890) or (NP_bin_1_GM000887 and NP_bin_1_GM000888 and NP_bin_1_GM000889 and NP_bin_1_GM000890) | -
2-amino-4-hydroxy-6-hydroxymethyldihydropteridine diphosphokinase | 2 Amino 4 hydroxy 6 hydroxymethyl 7 8 dihydropteridine + ATP → 2 Amino 4 hydroxy 6 hydroxymethyl 7 8 dihydropteridine diphosphate + AMP + H+ | cytosol | - | - | -
Dihydropteroate synthase | 2 Amino 4 hydroxy 6 hydroxymethyl 7 8 dihydropteridine diphosphate + 4-Aminobenzoate → Dihydropteroate + Diphosphate | cytosol | 2.5.1.15 | NP_bin_1_GM001666 | -

Genes: NP_bin_1_GM001195, NP_bin_1_GM001666, NP_bin_1_GM000468, NP_bin_1_GM001481, NP_bin_1_GM001129, NP_bin_1_GM001560, NP_bin_1_GM000887, NP_bin_1_GM000889, NP_bin_1_GM000890, NP_bin_1_GM000888, NP_bin_1_GM000212, NP_bin_1_GM001475

Subsystem: Folate Metabolism